A KEGG organism pathway
Organism: Lactococcus lactis subsp. lactis KLDS 4.0325 (Prokaryotes > Bacteria > Bacilli > Lactococcus)
Projected from a reference pathway through KEGG orthologs, so not all of it need apply to this organism.

Reaction sequence 1:
1. alpha-D-Glucose => alpha-D-Glucose 6-phosphate. ATP + alpha-D-Glucose <=> ADP + alpha-D-Glucose 6-phosphate (R01786, EC 2.7.1.2). Catalysed by glucokinase: P620_11780.
2. alpha-D-Glucose 6-phosphate <=> D-Fructose 6-phosphate (R13199, EC 5.3.1.9). Catalysed by glucose-6-phosphate isomerase: P620_12735.
3. D-Fructose 6-phosphate => D-Fructose 1,6-bisphosphate. ATP + D-Fructose 6-phosphate <=> ADP + D-Fructose 1,6-bisphosphate (R00756, EC 2.7.1.11). Catalysed by 6-phosphofructokinase 1: pfkA (P620_07640).
4. D-Fructose 1,6-bisphosphate <=> Glycerone phosphate + D-Glyceraldehyde 3-phosphate (R01068, EC 4.1.2.13). Catalysed by fructose-bisphosphate aldolase, class II: fba (P620_11090).
5. Glycerone phosphate <=> D-Glyceraldehyde 3-phosphate. D-Glyceraldehyde 3-phosphate <=> Glycerone phosphate (R01015, EC 5.3.1.1). Catalysed by triosephosphate isomerase (TIM): P620_06150.
6. D-Glyceraldehyde 3-phosphate <=> 3-Phospho-D-glyceroyl phosphate. D-Glyceraldehyde 3-phosphate + Orthophosphate + NAD+ <=> 3-Phospho-D-glyceroyl phosphate + NADH + H+ (R01061, EC 1.2.1.12). Catalysed by glyceraldehyde 3-phosphate dehydrogenase (phosphorylating): gap (P620_03210), gap (P620_13400).
7. 3-Phospho-D-glyceroyl phosphate <=> 3-Phospho-D-glycerate. ATP + 3-Phospho-D-glycerate <=> ADP + 3-Phospho-D-glyceroyl phosphate (R01512, EC 2.7.2.3). Catalysed by phosphoglycerate kinase: pgk (P620_01540).
8. 3-Phospho-D-glycerate <=> 2-Phospho-D-glycerate. 2-Phospho-D-glycerate <=> 3-Phospho-D-glycerate (R01518, EC 5.4.2.11). Catalysed by 2,3-bisphosphoglycerate-dependent phosphoglycerate mutase: P620_02125, P620_09630.
9. 2-Phospho-D-glycerate <=> Phosphoenolpyruvate. 2-Phospho-D-glycerate <=> Phosphoenolpyruvate + H2O (R00658, EC 4.2.1.11). Catalysed by enolase 1/2/3: P620_01705, P620_03630.
10. Phosphoenolpyruvate => Pyruvate. ATP + Pyruvate <=> ADP + Phosphoenolpyruvate (R00200, EC 2.7.1.40). Catalysed by pyruvate kinase: pyk (P620_07635).

Reaction sequence 2:
1. beta-D-Glucose 6-phosphate => D-Glucono-1,5-lactone 6-phosphate. beta-D-Glucose 6-phosphate + NADP+ <=> D-Glucono-1,5-lactone 6-phosphate + NADPH + H+ (R02736, EC 1.1.1.363, 1.1.1.49). Catalysed by glucose-6-phosphate 1-dehydrogenase: P620_13155. Alternatively: beta-D-Glucose 6-phosphate + NAD+ <=> D-Glucono-1,5-lactone 6-phosphate + NADH + H+ (R10907, EC 1.1.1.363). Catalysed by glucose-6-phosphate 1-dehydrogenase: P620_13155.
2. D-Glucono-1,5-lactone 6-phosphate => 6-Phospho-D-gluconate. D-Glucono-1,5-lactone 6-phosphate + H2O <=> 6-Phospho-D-gluconate (R02035, EC 3.1.1.31). Catalysed by 6-phosphogluconolactonase: P620_12655.
3. 6-Phospho-D-gluconate => D-Ribulose 5-phosphate. 6-Phospho-D-gluconate + NADP+ <=> D-Ribulose 5-phosphate + CO2 + NADPH + H+ (R01528, EC 1.1.1.44). Catalysed by 6-phosphogluconate dehydrogenase: P620_03525, gnd (P620_12840). Alternatively: 6-Phospho-D-gluconate + NAD+ <=> D-Ribulose 5-phosphate + CO2 + NADH + H+ (R10221, EC 1.1.1.343). Catalysed by 6-phosphogluconate dehydrogenase: P620_03525, gnd.

Reaction sequence 3:
1. 3-Phospho-D-glycerate => 3-Phosphonooxypyruvate. 3-Phospho-D-glycerate + NAD+ <=> 3-Phosphonooxypyruvate + NADH + H+ (R01513, EC 1.1.1.95). Catalysed by D-3-phosphoglycerate dehydrogenase / 2-oxoglutarate reductase: P620_03440.
2. 3-Phosphonooxypyruvate => O-Phospho-L-serine. O-Phospho-L-serine + 2-Oxoglutarate <=> 3-Phosphonooxypyruvate + L-Glutamate (R04173, EC 2.6.1.52). Catalysed by phosphoserine aminotransferase: P620_03435.
3. O-Phospho-L-serine => L-Serine. O-Phospho-L-serine + H2O <=> L-Serine + Orthophosphate (R00582, EC 3.1.3.3). Catalysed by phosphoserine phosphatase: serB (P620_03445).

Reaction sequence 4:
1. Oxaloacetate + Acetyl-CoA <=> Citrate. Citrate + CoA <=> Acetyl-CoA + H2O + Oxaloacetate (R00351, EC 2.3.3.5). Catalysed by 2-methylcitrate synthase: P620_03690.
2. Citrate => Isocitrate. Citrate <=> cis-Aconitate + H2O (R01325, EC 4.2.1.3). Catalysed by aconitate hydratase A / 2-methylisocitrate dehydratase: acnA (P620_03695). Then: Isocitrate <=> cis-Aconitate + H2O (R01900, EC 4.2.1.3). Catalysed by aconitate hydratase A / 2-methylisocitrate dehydratase: acnA. Alternatively: Citrate <=> Isocitrate (R01324, EC 4.2.1.3). Catalysed by aconitate hydratase A / 2-methylisocitrate dehydratase: acnA.
3. Isocitrate => 2-Oxoglutarate. Isocitrate + NADP+ <=> Oxalosuccinate + NADPH + H+ (R01899, EC 1.1.1.42). Catalysed by isocitrate dehydrogenase: P620_03700. Then: Oxalosuccinate <=> 2-Oxoglutarate + CO2 (R00268, EC 1.1.1.42). Catalysed by isocitrate dehydrogenase: P620_03700. Alternatively: Isocitrate + NADP+ <=> 2-Oxoglutarate + CO2 + NADPH + H+ (R00267, EC 1.1.1.42). Catalysed by isocitrate dehydrogenase: P620_03700.

Reaction sequence 5:
1. Pyruvate + Thiamin diphosphate => 2-(alpha-Hydroxyethyl)thiamine diphosphate. Pyruvate + Thiamin diphosphate <=> 2-(alpha-Hydroxyethyl)thiamine diphosphate + CO2 (R00014, EC 1.2.4.1). Catalysed by pyruvate dehydrogenase E1 component subunit alpha: P620_00240; pyruvate dehydrogenase E1 component subunit beta: P620_00235.
2. 2-(alpha-Hydroxyethyl)thiamine diphosphate + Enzyme N6-(lipoyl)lysine <=> [Dihydrolipoyllysine-residue acetyltransferase] S-acetyldihydrolipoyllysine + Thiamin diphosphate (R03270, EC 1.2.4.1). Catalysed by pyruvate dehydrogenase E1 component subunit alpha: P620_00240; pyruvate dehydrogenase E1 component subunit beta: P620_00235.
3. [Dihydrolipoyllysine-residue acetyltransferase] S-acetyldihydrolipoyllysine => Acetyl-CoA + Enzyme N6-(dihydrolipoyl)lysine. Acetyl-CoA + Enzyme N6-(dihydrolipoyl)lysine <=> CoA + [Dihydrolipoyllysine-residue acetyltransferase] S-acetyldihydrolipoyllysine (R02569, EC 2.3.1.12). Catalysed by pyruvate dehydrogenase E2 component (dihydrolipoyllysine-residue acetyltransferase): P620_00230.
Alternative to steps 1-3: Pyruvate => Acetyl-CoA. Pyruvate + CoA + NAD+ <=> Acetyl-CoA + CO2 + NADH + H+ (R00209, EC 1.2.1.104). Catalysed by pyruvate dehydrogenase E1 component subunit alpha: P620_00240; pyruvate dehydrogenase E1 component subunit beta: P620_00235; dihydrolipoyl dehydrogenase: lpdA (P620_00225); pyruvate dehydrogenase E2 component (dihydrolipoyllysine-residue acetyltransferase): P620_00230. Alternatively: 2 Reduced ferredoxin + Acetyl-CoA + CO2 + 2 H+ <=> 2 Oxidized ferredoxin + Pyruvate + CoA (R01196, EC 1.2.7.1). Catalysed by pyruvate-ferredoxin/flavodoxin oxidoreductase: nifJ (P620_02640). Alternatively: Pyruvate + CoA + Oxidized flavodoxin <=> Acetyl-CoA + CO2 + Reduced flavodoxin (R10866, EC 1.2.8.1). Catalysed by pyruvate-ferredoxin/flavodoxin oxidoreductase: nifJ.
4. Enzyme N6-(dihydrolipoyl)lysine => Enzyme N6-(lipoyl)lysine. Enzyme N6-(dihydrolipoyl)lysine + NAD+ <=> Enzyme N6-(lipoyl)lysine + NADH + H+ (R07618, EC 1.8.1.4). Catalysed by dihydrolipoyl dehydrogenase: lpdA.

Reaction sequence 6:
1. L-Serine => O-Acetyl-L-serine. L-Serine + Acetyl-CoA <=> O-Acetyl-L-serine + CoA (R00586, EC 2.3.1.30). Catalysed by serine O-acetyltransferase: cysE (P620_10465).
2. O-Acetyl-L-serine + Hydrogen sulfide => L-Cysteine. O-Acetyl-L-serine + Hydrogen sulfide <=> L-Cysteine + Acetate (R00897, EC 2.5.1.47). Catalysed by cysteine synthase: cysK (P620_03025), cysK (P620_04285).

Reaction sequence 7:
1. Acetyl-CoA <=> Acetyl phosphate. Acetyl-CoA + Orthophosphate <=> CoA + Acetyl phosphate (R00230, EC 2.3.1.8). Catalysed by phosphate acetyltransferase: pta (P620_09330).
2. Acetyl phosphate <=> Acetate. ATP + Acetate <=> ADP + Acetyl phosphate (R00315, EC 2.7.2.1). Catalysed by acetate kinase: P620_11720, P620_11725.

Reaction sequence 8 (genes listed for only part of it):
1. beta-D-Glucose 6-phosphate => D-Glucono-1,5-lactone 6-phosphate. Reaction R02736 (P620_13155), as in step 1 of reaction sequence 2. Alternatively: Reaction R10907 (P620_13155), as in step 1 of reaction sequence 2.
2. D-Glucono-1,5-lactone 6-phosphate => 6-Phospho-D-gluconate. Reaction R02035 (P620_12655), as in step 2 of reaction sequence 2.
3. 6-Phospho-D-gluconate => D-Ribulose 5-phosphate. Reaction R01528 (P620_03525, gnd), as in step 3 of reaction sequence 2. Alternatively: Reaction R10221 (P620_03525, gnd), as in step 3 of reaction sequence 2.
4. D-Ribulose 5-phosphate <=> D-Xylulose 5-phosphate (R01529, EC 5.1.3.1). Catalysed by ribulose-phosphate 3-epimerase: P620_11230.
5. From the product of step 3: D-Ribulose 5-phosphate <=> D-Ribose 5-phosphate. D-Ribose 5-phosphate <=> D-Ribulose 5-phosphate (R01056, EC 5.3.1.6). Catalysed by ribose 5-phosphate isomerase A: P620_13220.
6. D-Ribose 5-phosphate + D-Xylulose 5-phosphate <=> Sedoheptulose 7-phosphate + D-Glyceraldehyde 3-phosphate. Sedoheptulose 7-phosphate + D-Glyceraldehyde 3-phosphate <=> D-Ribose 5-phosphate + D-Xylulose 5-phosphate (R01641, EC 2.2.1.1). Catalysed by transketolase: tkt (P620_09150).
7. Sedoheptulose 7-phosphate + D-Glyceraldehyde 3-phosphate <=> D-Erythrose 4-phosphate + D-Fructose 6-phosphate. Reaction R08575. No gene is listed for this step.
8. D-Erythrose 4-phosphate + D-Xylulose 5-phosphate <=> D-Fructose 6-phosphate + D-Glyceraldehyde 3-phosphate. D-Fructose 6-phosphate + D-Glyceraldehyde 3-phosphate <=> D-Erythrose 4-phosphate + D-Xylulose 5-phosphate (R01067, EC 2.2.1.1). Catalysed by transketolase: tkt.
9. D-Fructose 6-phosphate <=> alpha-D-Glucose 6-phosphate. Reaction R13199 (P620_12735), as in step 2 of reaction sequence 1.
10. alpha-D-Glucose 6-phosphate <=> beta-D-Glucose 6-phosphate (R02739, EC 5.3.1.9). Catalysed by glucose-6-phosphate isomerase: P620_12735.

Reaction sequence 9 (genes listed for only part of it):
1. D-Gluconic acid => 2-Dehydro-3-deoxy-D-gluconate. Reaction R01538. No gene is listed for this step.
2. 2-Dehydro-3-deoxy-D-gluconate => 2-Dehydro-3-deoxy-6-phospho-D-gluconate. ATP + 2-Dehydro-3-deoxy-D-gluconate <=> ADP + 2-Dehydro-3-deoxy-6-phospho-D-gluconate (R01541, EC 2.7.1.45). Catalysed by 2-dehydro-3-deoxygluconokinase: P620_09160.
3. 2-Dehydro-3-deoxy-6-phospho-D-gluconate <=> D-Glyceraldehyde 3-phosphate + Pyruvate (R05605, EC 4.1.2.14). Catalysed by 2-dehydro-3-deoxyphosphogluconate aldolase / (4S)-4-hydroxy-2-oxoglutarate aldolase: P620_09155.
4. D-Glyceraldehyde 3-phosphate <=> 3-Phospho-D-glyceroyl phosphate. Reaction R01061 (gap), as in step 6 of reaction sequence 1.
5. 3-Phospho-D-glyceroyl phosphate <=> 3-Phospho-D-glycerate. Reaction R01512 (pgk), as in step 7 of reaction sequence 1.

Further reactions:
Acetyl-CoA => Malonyl-CoA. ATP + Acetyl-CoA + HCO3- <=> ADP + Orthophosphate + Malonyl-CoA (R00742, EC 6.4.1.2). Catalysed by acetyl-CoA carboxylase, biotin carboxylase subunit: accC (P620_04265); acetyl-CoA carboxylase carboxyl transferase subunit alpha: accA (P620_04275); acetyl-CoA carboxylase carboxyl transferase subunit beta: P620_04270; acetyl-CoA carboxylase biotin carboxyl carrier protein: P620_04255, P620_06425.
Acetoacetyl-CoA <=> Acetyl-CoA. 2 Acetyl-CoA <=> CoA + Acetoacetyl-CoA (R00238, EC 2.3.1.9). Catalysed by acetyl-CoA C-acetyltransferase: P620_08565, P620_10085.
D-Erythrose 4-phosphate + Glycerone phosphate => Sedoheptulose 1,7-bisphosphate. Sedoheptulose 1,7-bisphosphate <=> Glycerone phosphate + D-Erythrose 4-phosphate (R01829, EC 4.1.2.13). Catalysed by fructose-bisphosphate aldolase, class II: fba.
Pyruvate => Oxaloacetate. ATP + Pyruvate + HCO3- <=> ADP + Orthophosphate + Oxaloacetate (R00344, EC 6.4.1.1). Catalysed by pyruvate carboxylase: P620_03685.
Glycine => L-Serine. 5,10-Methylenetetrahydrofolate + Glycine + H2O <=> Tetrahydrofolate + L-Serine (R00945, EC 2.1.2.1). Catalysed by glycine hydroxymethyltransferase: glyA (P620_03425).
Glycine => Ammonia. Glycine + Tetrahydrofolate + NAD+ <=> 5,10-Methylenetetrahydrofolate + Ammonia + CO2 + NADH + H+ (R01221, EC 1.4.1.27). Catalysed by dihydrolipoyl dehydrogenase: lpdA.
Formate + Tetrahydrofolate => 10-Formyltetrahydrofolate. Tetrahydrofolate + Formate + ATP <=> ADP + Orthophosphate + 10-Formyltetrahydrofolate (R00943, EC 6.3.4.3). Catalysed by formate--tetrahydrofolate ligase: P620_05395.
10-Formyltetrahydrofolate => 5,10-Methenyltetrahydrofolate. 5,10-Methenyltetrahydrofolate + H2O <=> 10-Formyltetrahydrofolate + H+ (R01655, EC 3.5.4.9). Catalysed by methylenetetrahydrofolate dehydrogenase (NADP+) / methenyltetrahydrofolate cyclohydrolase: P620_04625.
5,10-Methenyltetrahydrofolate => 5,10-Methylenetetrahydrofolate. 5,10-Methylenetetrahydrofolate + NADP+ <=> 5,10-Methenyltetrahydrofolate + NADPH (R01220, EC 1.5.1.5). Catalysed by methylenetetrahydrofolate dehydrogenase (NADP+) / methenyltetrahydrofolate cyclohydrolase: P620_04625.
5,10-Methylenetetrahydrofolate => 5-Methyltetrahydrofolate. 5-Methyltetrahydrofolate + NAD+ <=> 5,10-Methylenetetrahydrofolate + NADH + H+ (R07168, EC 1.5.1.54). Catalysed by methylenetetrahydrofolate reductase (NADH): metF (P620_07115).
Dihydrolipoylprotein => Lipoylprotein. Dihydrolipoylprotein + NAD+ <=> Lipoylprotein + NADH + H+ (R03815, EC 1.8.1.4). Catalysed by dihydrolipoyl dehydrogenase: lpdA.
D-Ribose 5-phosphate <=> 5-Phospho-alpha-D-ribose 1-diphosphate. ATP + D-Ribose 5-phosphate <=> AMP + 5-Phospho-alpha-D-ribose 1-diphosphate (R01049, EC 2.7.6.1). Catalysed by ribose-phosphate pyrophosphokinase: P620_04445, P620_10485.
(Z)-But-2-ene-1,2,3-tricarboxylate <=> (2S,3R)-3-Hydroxybutane-1,2,3-tricarboxylate. (2S,3R)-3-Hydroxybutane-1,2,3-tricarboxylate <=> (Z)-But-2-ene-1,2,3-tricarboxylate + H2O (R04425, EC 4.2.1.99). Catalysed by aconitate hydratase A / 2-methylisocitrate dehydratase: acnA.
2-Oxoglutarate => Succinyl-CoA. 2-Oxoglutarate + CoA + NAD+ <=> Succinyl-CoA + CO2 + NADH + H+ (R08549, EC 1.2.1.105). Catalysed by dihydrolipoyl dehydrogenase: lpdA.
alpha-D-Glucose 6-phosphate <=> beta-D-Fructose 6-phosphate (R02740, EC 5.3.1.9). Catalysed by glucose-6-phosphate isomerase: P620_12735.
L-Serine => Ammonia + Pyruvate. L-Serine <=> Pyruvate + Ammonia (R00220, EC 4.3.1.17, 4.3.1.19). Catalysed by L-serine dehydratase: sdaAB (P620_04495), sdaAA (P620_04500); threonine dehydratase: P620_06975.
Ammonia => Carbamoyl phosphate. ATP + Ammonia + HCO3- <=> ADP + Carbamoyl phosphate + H2O (R00150, EC 2.7.2.2). Catalysed by carbamate kinase: arcC (P620_09545), arcC (P620_11820), arcC (P620_11825).
D-Gluconic acid => 6-Phospho-D-gluconate. ATP + D-Gluconic acid <=> ADP + 6-Phospho-D-gluconate (R01737, EC 2.7.1.12). Catalysed by gluconokinase: gntK (P620_12835).

Name of this pathway: Carbon metabolism - Lactococcus lactis subsp. lactis KLDS 4.0325
KEGG pathway lld01200
Class: Pathway map

Carbon metabolism is the most basic aspect of life. This map presents an overall view of central carbon metabolism, where the number of carbons is shown for each compound denoted by a circle, excluding a cofactor (CoA, CoM, THF, or THMPT) that is replaced by an asterisk. The map contains carbon utilization pathways of glycolysis (map00010), pentose phosphate pathway (map00030), and citrate cycle (map00020), and six known carbon fixation pathways (map00710 and map00720) as well as some pathways of methane metabolism (map00680). The six carbon fixation pathways are: (1) reductive pentose phosphate cycle (Calvin cycle) in plants and cyanobacteria that perform oxygenic photosynthesis, (2) reductive citrate cycle in photosynthetic green sulfur bacteria and some chemolithoautotrophs, (3) 3-hydroxypropionate bi-cycle in photosynthetic green nonsulfur bacteria, two variants of 4-hydroxybutyrate pathways in Crenarchaeota called (4) hydroxypropionate-hydroxybutyrate cycle and (5) dicarboxylate-hydroxybutyrate cycle, and (6) reductive acetyl-CoA pathway in methanogenic bacteria.

Modules complete in this genome:
Serine biosynthesis, glycerate-3P => serine (M00020)
Cysteine biosynthesis, serine => cysteine (M00021)
Citrate cycle, first carbon oxidation, oxaloacetate => 2-oxoglutarate (M00010)
Glycolysis, core module involving three-carbon compounds (M00002)
PRPP biosynthesis, ribose-5P => PRPP (M00005)
Pentose phosphate pathway, oxidative phase, glucose-6P => ribulose-5P (M00006)
Glycolysis (Embden-Meyerhof pathway), glucose => pyruvate (M00001)
Phosphate acetyltransferase-acetate kinase pathway, acetyl-CoA => acetate (M00579)
Pyruvate oxidation, pyruvate => acetyl-CoA (M00307)
